Gut microbiome atlas model msp_1382: Valine, leucine and isoleucine degradation
Organism: Clostridiales bacterium CIM:MAG 1534 (metagenomic species pangenome msp_1382)
3 reactions.
The model file names no subsystems; reactions are grouped by the subsystem or pathway that their identifiers have in BiGG, VMH, KEGG or MetaCyc, so a group may be only a fragment of its pathway.

reaction | equation | compartment | EC | gene rule | PMID
L-Leucine:2-oxoglutarate aminotransferase | 2-Oxoglutarate + L-Leucine <=> L-Glutamate + 4MOP | cytosol | 2.6.1.42, 2.6.1.6, 2.6.1.67 | - | -
L-Valine:2-oxoglutarate aminotransferase | 2-Oxoglutarate + L-Valine <=> L-Glutamate + 3-Methyl-2-oxobutanoate | cytosol | 2.6.1.42, 2.6.1.6 | - | -
L-Isoleucine:2-oxoglutarate aminotransferase | 2-Oxoglutarate + L-Isoleucine <=> L-Glutamate + 3MOP | cytosol | 2.6.1.42 | - | -